fwgem Ectocarpus sp6 SP: 1D-myo-inositol hexakisphosphate biosynthesis I (from Ins(1,4,5)P3)
Organism: Ectocarpus
5 reactions and 3 genes.

1. inositol-1,4,5-trisphosphate 3-kinase
   D-myo-inositol (1,4,5)-trisphosphate + ATP → H+ + D-myo-inositol (1,3,4,5)-tetrakisphosphate + ADP  (cytosol)
   Genes: Ecto_sp6_S_contig21_6476_1

2. inositol-1,3,4,5-triphosphate 6-kinase, nucleus
   D-myo-inositol (1,3,4,5)-tetrakisphosphate + ATP → H+ + D-myo-inositol 1,3,4,5,6-pentakisphosphate + ADP  (cytosol)
   Genes: Ecto_sp6_S_contig21_6476_1

3. ATP:1D-myo-inositol 1,3,4,5,6-pentakisphosphate 2-phosphotransferase
   ATP + D-myo-inositol 1,3,4,5,6-pentakisphosphate → ADP + phytate + H+  (cytosol)
   Genes: (Ecto_sp6_S_contig53_13863_1) or (Ecto_sp6_S_contig44_12350_1)

4. ATP:1D-myo-inositol-1,4,5-trisphosphate 6-phosphotransferase
   D-myo-inositol (1,4,5)-trisphosphate + ATP → H+ + D-myo-inositol (1,4,5,6)-tetrakisphosphate + ADP  (cytosol)
   Genes: Ecto_sp6_S_contig21_6476_1

5. ATP:1D-myo-inositol-1,4,5-trisphosphate 6-phosphotransferase
   D-myo-inositol (1,4,5,6)-tetrakisphosphate + ATP → H+ + D-myo-inositol 1,3,4,5,6-pentakisphosphate + ADP  (cytosol)
   Genes: Ecto_sp6_S_contig21_6476_1